Propanoate metabolism - Xanthomonas sp. CFBP 8443
KEGG pathway xaf00640
Organism: Xanthomonas sp. CFBP 8443 (Prokaryotes > Bacteria > other Gammaproteobacteria > Xanthomonas)
The steps and any description are KEGG's general ones. This genome's genes are matched to them by orthology.
Only part of this genome's gene assignments is listed here.
Class: Metabolism > Carbohydrate metabolism

Methylcitrate cycle (module M00982, complete in this genome):
Step 1: Oxaloacetate + Propanoyl-CoA <=> 2-Methylcitrate. 2-Methylcitrate + CoA <=> Propanoyl-CoA + Oxaloacetate + H2O (R00931, EC 2.3.3.5). Catalysed by 2-methylcitrate synthase: prpC (NUG20_06235).
Step 2: 2-Methylcitrate => 2-Methyl-trans-aconitate. 2-Methylcitrate <=> 2-Methyl-trans-aconitate + H2O (R11263, EC 4.2.1.117). Catalysed by 2-methylcitrate dehydratase (2-methyl-trans-aconitate forming): acnD (NUG20_06240).
Step 3: 2-Methyl-trans-aconitate <=> (Z)-But-2-ene-1,2,3-tricarboxylate (R11264, EC 5.3.3.-). Catalysed by 2-methylaconitate isomerase: prpF (NUG20_06260).
Step 4: (Z)-But-2-ene-1,2,3-tricarboxylate <=> (2S,3R)-3-Hydroxybutane-1,2,3-tricarboxylate. (2S,3R)-3-Hydroxybutane-1,2,3-tricarboxylate <=> (Z)-But-2-ene-1,2,3-tricarboxylate + H2O (R04425, EC 4.2.1.99). Catalysed by aconitate hydratase 2 / 2-methylisocitrate dehydratase: acnB (NUG20_10240).
Step 5: (2S,3R)-3-Hydroxybutane-1,2,3-tricarboxylate <=> Succinate. (2S,3R)-3-Hydroxybutane-1,2,3-tricarboxylate <=> Pyruvate + Succinate (R00409, EC 4.1.3.30). Catalysed by isocitrate/methylisocitrate lyase: aceA (NUG20_20540); methylisocitrate lyase: prpB (NUG20_06225).
Step 6: Succinate => Fumarate. Quinone + Succinate <=> Hydroquinone + Fumarate (R02164, EC 1.3.5.1). Catalysed by succinate dehydrogenase flavoprotein subunit: sdhA (NUG20_09060); succinate dehydrogenase membrane anchor subunit: sdhD (NUG20_09055).
Step 7: Fumarate => (S)-Malate. Reaction R01082.
Step 8: (S)-Malate => Oxaloacetate. (S)-Malate + NAD+ <=> Oxaloacetate + NADH + H+ (R00342, EC 1.1.1.37). Catalysed by malate dehydrogenase: NUG20_05605.

Further reactions:
  3-Oxopropanoate => Acetyl-CoA. 3-Oxopropanoate + CoA + NAD+ <=> Acetyl-CoA + CO2 + NADH + H+ (R00705, EC 1.2.1.18, 1.2.1.27). Catalysed by malonate-semialdehyde dehydrogenase (acetylating) / methylmalonate-semialdehyde dehydrogenase: NUG20_13555.
  3-Oxopropanoate => Acetyl-CoA. 3-Oxopropanoate + CoA + NADP+ <=> Acetyl-CoA + CO2 + NADPH + H+ (R00706, EC 1.2.1.18). Catalysed by malonate-semialdehyde dehydrogenase (acetylating) / methylmalonate-semialdehyde dehydrogenase: NUG20_13555.
  Propanoyl-CoA <=> Propionyladenylate. Propionyladenylate + CoA <=> AMP + Propanoyl-CoA (R00926, EC 6.2.1.1, 6.2.1.17). Catalysed by acetyl-CoA synthetase: acs (NUG20_00915); propionyl-CoA synthetase: prpE (NUG20_05615).
  Propionyladenylate <=> Propanoate. ATP + Propanoate <=> Diphosphate + Propionyladenylate (R01354, EC 6.2.1.1, 6.2.1.17). Catalysed by acetyl-CoA synthetase: acs; propionyl-CoA synthetase: prpE.
  Thiamin diphosphate + 2-Oxobutanoate => 2-(alpha-Hydroxypropyl)thiamine diphosphate. 2-Oxobutanoate + Thiamin diphosphate <=> 2-(alpha-Hydroxypropyl)thiamine diphosphate + CO2 (R10996, EC 1.2.4.4). Catalysed by 2-oxoisovalerate dehydrogenase E1 component subunit alpha: pdhA (NUG20_02325).
  2-(alpha-Hydroxypropyl)thiamine diphosphate + Enzyme N6-(lipoyl)lysine <=> Enzyme N6-(S-propyldihydrolipoyl)lysine + Thiamin diphosphate (R10997, EC 1.2.4.4). Catalysed by 2-oxoisovalerate dehydrogenase E1 component subunit alpha: pdhA.
  Enzyme N6-(dihydrolipoyl)lysine => Enzyme N6-(lipoyl)lysine. Enzyme N6-(dihydrolipoyl)lysine + NAD+ <=> Enzyme N6-(lipoyl)lysine + NADH + H+ (R07618, EC 1.8.1.4). Catalysed by dihydrolipoyl dehydrogenase: lpdA (NUG20_03630), lpdA (NUG20_12325).
  Acetyl-CoA => Malonyl-CoA. ATP + Acetyl-CoA + HCO3- <=> ADP + Orthophosphate + Malonyl-CoA (R00742, EC 6.4.1.2). Catalysed by acetyl-CoA carboxylase, biotin carboxylase subunit: accC (NUG20_02815); acetyl-CoA carboxylase carboxyl transferase subunit beta: accD (NUG20_08170); acetyl-CoA carboxylase biotin carboxyl carrier protein: accB (NUG20_02820).
  (S)-Methylmalonate semialdehyde => Propanoyl-CoA. (S)-Methylmalonate semialdehyde + CoA + NAD+ <=> Propanoyl-CoA + CO2 + NADH + H+ (R00935, EC 1.2.1.27). Catalysed by malonate-semialdehyde dehydrogenase (acetylating) / methylmalonate-semialdehyde dehydrogenase: NUG20_13555.
  Succinate <=> Succinyl-CoA. ATP + Succinate + CoA <=> ADP + Orthophosphate + Succinyl-CoA (R00405, EC 6.2.1.5). Catalysed by succinyl-CoA synthetase alpha subunit: sucD (NUG20_16150); succinyl-CoA synthetase beta subunit: sucC (NUG20_16155).

Modules complete in this genome:
  Methylcitrate cycle (M00982)
